One subsystem of AGORA2 Lachnoclostridium nov ERR1022392, a genome-scale metabolic model of Lachnoclostridium nov ERR1022392, version 2.01: 22 reactions and 54 genes.
Reactions are grouped by the subsystem they have in other AGORA2 strains.

- ATP + 2-deoxy-D-ribose → 2-deoxy-D-ribose 5-phosphate(2-) + ADP + H+ in the cytoplasm. Deoxyribokinase (EC 2.7.1.15), encoded by ERR1022392.contigs.RAST.CDS.2896 or ERR1022392.contigs.RAST.CDS.2618 or ERR1022392.contigs.RAST.CDS.2486.
- 2-deoxy-D-ribose 5-phosphate(2-) ⇌ Acetaldehyde + Glyceraldehyde 3-phosphate in the cytoplasm. 2-Deoxy-D-ribose-5-phosphate acetaldehyde-lyase (EC 4.1.2.4), encoded by ERR1022392.contigs.RAST.CDS.3960 or ERR1022392.contigs.RAST.CDS.4799 or ERR1022392.contigs.RAST.CDS.1694 or ERR1022392.contigs.RAST.CDS.543.
- 2-Dehydro-3-deoxy-D-gluconate 6-phosphate ⇌ Glyceraldehyde 3-phosphate + Pyruvate in the cytoplasm. 2-dehydro-3-deoxy-D-gluconate-6-phosphate (EC 4.1.2.14), encoded by (ERR1022392.contigs.RAST.CDS.5143 or ERR1022392.contigs.RAST.CDS.4847) and (ERR1022392.contigs.RAST.CDS.5143 or ERR1022392.contigs.RAST.CDS.4847).
- Glyceraldehyde 3-phosphate + Sedoheptulose 7-phosphate ⇌ D-Erythrose 4-phosphate + D-Fructose 6-phosphate in the cytoplasm. Transaldolase (EC 2.2.1.2), encoded by ERR1022392.contigs.RAST.CDS.3573 or ERR1022392.contigs.RAST.CDS.3598 or ERR1022392.contigs.RAST.CDS.4305.
- Sedoheptulose 1,7-bisphosphate ⇌ Dihydroxyacetone phosphate + D-Erythrose 4-phosphate in the cytoplasm. Sedoheptulose 1,7-bisphosphate D-glyceraldehyde-3-phosphate-lyase (EC 4.1.2.13), encoded by ERR1022392.contigs.RAST.CDS.894 or ERR1022392.contigs.RAST.CDS.2895 or ERR1022392.contigs.RAST.CDS.3153 or ERR1022392.contigs.RAST.CDS.959 or ERR1022392.contigs.RAST.CDS.673 or ERR1022392.contigs.RAST.CDS.1242 or ERR1022392.contigs.RAST.CDS.957 or ERR1022392.contigs.RAST.CDS.638.
- D-Erythrose 4-phosphate + D-xylulose 5-phosphate(2-) ⇌ D-Fructose 6-phosphate + Glyceraldehyde 3-phosphate in the cytoplasm. Transketolase (EC 2.2.1.1), encoded by ERR1022392.contigs.RAST.CDS.1682 or ERR1022392.contigs.RAST.CDS.1283 or ERR1022392.contigs.RAST.CDS.1411 or ERR1022392.contigs.RAST.CDS.3596 or ERR1022392.contigs.RAST.CDS.1284 or ERR1022392.contigs.RAST.CDS.3597 or ERR1022392.contigs.RAST.CDS.1412.
- alpha-D-Ribose 5-phosphate + D-xylulose 5-phosphate(2-) ⇌ Glyceraldehyde 3-phosphate + Sedoheptulose 7-phosphate in the cytoplasm. Transketolase (EC 2.2.1.1), encoded by ERR1022392.contigs.RAST.CDS.1682 or ERR1022392.contigs.RAST.CDS.1283 or ERR1022392.contigs.RAST.CDS.1411 or ERR1022392.contigs.RAST.CDS.3596 or ERR1022392.contigs.RAST.CDS.1284 or ERR1022392.contigs.RAST.CDS.3597 or ERR1022392.contigs.RAST.CDS.1412.
- ATP + Sedoheptulose 7-phosphate → ADP + H+ + Sedoheptulose 1,7-bisphosphate in the cytoplasm. ATPSedoheptulose 7-phosphate 1-phosphotransferase (EC 2.7.1.11), encoded by ERR1022392.contigs.RAST.CDS.5283 or ERR1022392.contigs.RAST.CDS.5216 or ERR1022392.contigs.RAST.CDS.1512 or ERR1022392.contigs.RAST.CDS.3603.
- 2-Deoxy-D-ribose 1-phosphate ⇌ 2-deoxy-D-ribose 5-phosphate(2-) in the cytoplasm. 2-Deoxy-D-Ribose 1-Phosphate 1, 5-Phosphomutase Ec:5.4.2.7, encoded by ERR1022392.contigs.RAST.CDS.55 or ERR1022392.contigs.RAST.CDS.1690.
- beta-D-glucose 6-phosphate + NADP+ ⇌ 6-phospho-D-glucono-1,5-lactone + H+ + NADPH in the cytoplasm. beta-D-Glucose-6-phosphateNADP+ 1-oxoreductase (EC 1.1.1.49), encoded by ERR1022392.contigs.RAST.CDS.1829.
- 6-phospho-D-glucono-1,5-lactone + H2O → 6-Phospho-D-gluconate + H+ in the cytoplasm. 6-Phosphogluconolactonase (EC 3.1.1.31), encoded by ERR1022392.contigs.RAST.CDS.1831.
- 6-Phospho-D-gluconate + NADP+ → CO2 + NADPH + D-ribulose 5-phosphate(2-) in the cytoplasm. Phosphogluconate Dehydrogenase (EC 1.1.1.351, 1.1.1.44), encoded by ERR1022392.contigs.RAST.CDS.1830.
- D-ribulose 5-phosphate(2-) ⇌ D-xylulose 5-phosphate(2-) in the cytoplasm. Ribulose 5-Phosphate 3-Epimerase (EC 5.1.3.1), encoded by ERR1022392.contigs.RAST.CDS.2608 or ERR1022392.contigs.RAST.CDS.1285 or ERR1022392.contigs.RAST.CDS.4376 or ERR1022392.contigs.RAST.CDS.4745.
- alpha-D-Ribose 5-phosphate ⇌ D-ribulose 5-phosphate(2-) in the cytoplasm. Ribose-5-Phosphate Isomerase (EC 5.3.1.6), encoded by ERR1022392.contigs.RAST.CDS.2607 or ERR1022392.contigs.RAST.CDS.4821 or ERR1022392.contigs.RAST.CDS.893 or ERR1022392.contigs.RAST.CDS.646.
- 6-Phospho-D-gluconate + NAD+ → CO2 + NADH + D-ribulose 5-phosphate(2-) in the cytoplasm. phosphogluconate dehydrogenase, NAD-dependent, encoded by ERR1022392.contigs.RAST.CDS.1830.
- D-Glucose 6-phosphate + NADP+ → 6-phospho-D-glucono-1,5-lactone + H+ + NADPH in the cytoplasm. glucose 6-phosphate dehydrogenase, encoded by ERR1022392.contigs.RAST.CDS.1829.
- alpha-D-Ribose 1-phosphate ⇌ alpha-D-Ribose 5-phosphate in the cytoplasm. Phosphopentomutase (EC 5.4.2.-, 5.4.2.2, 5.4.2.7), encoded by ERR1022392.contigs.RAST.CDS.55 or ERR1022392.contigs.RAST.CDS.1690.
- ATP + alpha-D-Ribose 5-phosphate ⇌ AMP + H+ + 5-Phospho-alpha-D-ribose 1-diphosphate in the cytoplasm. Phosphoribosylpyrophosphate Synthetase (EC 2.7.6.1), encoded by ERR1022392.contigs.RAST.CDS.2582 or ERR1022392.contigs.RAST.CDS.3669.
- ATP + D-ribose → ADP + H+ + alpha-D-Ribose 5-phosphate in the cytoplasm. Ribokinase (EC 2.7.1.15), encoded by ERR1022392.contigs.RAST.CDS.2896 or ERR1022392.contigs.RAST.CDS.2618 or ERR1022392.contigs.RAST.CDS.2486.
- ATP + D-ribulose → ADP + H+ + D-ribulose 5-phosphate(2-) in the cytoplasm. D-Ribulokinase (EC 2.7.1.47), encoded by ERR1022392.contigs.RAST.CDS.4641 or ERR1022392.contigs.RAST.CDS.2557.
- ATP + L-Ribulose → ADP + H+ + L-Ribulose 5-phosphate in the cytoplasm. L-ribulokinase (L-ribulose) (EC 2.7.1.16), encoded by ERR1022392.contigs.RAST.CDS.2557 or ERR1022392.contigs.RAST.CDS.4641.
- ATP + D-xylulose → ADP + H+ + D-xylulose 5-phosphate(2-) in the cytoplasm. Xylulokinase (EC 2.7.1.17), encoded by ERR1022392.contigs.RAST.CDS.4306 or ERR1022392.contigs.RAST.CDS.4126 or ERR1022392.contigs.RAST.CDS.3470 or ERR1022392.contigs.RAST.CDS.3782 or ERR1022392.contigs.RAST.CDS.2848 or ERR1022392.contigs.RAST.CDS.1240.

Subsystem: Pentose phosphate pathway